38284.26 (emmamglass/ProbioticsAndWomensHealth): Pyrimidine metabolism
Organism: Corynebacterium accolens
66 reactions and 56 genes.
The model file names no subsystems; reactions are grouped by the subsystem or pathway that their identifiers have in BiGG, VMH, KEGG or MetaCyc, so a group may be only a fragment of its pathway.
Identifiers like blq:L21SP5_03027 are KEGG genes, often of other species, which seem to stand in for this genome's matching genes.

1. 3-Hydroxypropionate:Nadp+ Oxidoreductase (rxn16149_c), EC 1.1.1.-, 1.1.1.298
   Hydracrylic acid + NADP <=> 3-Oxopropanoate + NADPH + H+  (cytosol)
   Genes: blq:L21SP5_03027 or alg:AQULUS_13690 or pko:PKOR_10310

2. 5'-Nucleotidase (Dcmp) (rxn29952_c), EC 3.1.3.-, 3.1.3.5
   dCMP + H2O => Phosphate + Deoxycytidine  (cytosol)
   Genes: cej:GC089_00705 or fpla:A4U99_16375 or vne:CFK40_00060 or cstr:CBE89_06525 or kpl:KPaMU14_01875 or bana:BARAN1_0251

3. Deoxycytidine aminohydrolase (rxn01800_c), EC 3.5.4.14, 3.5.4.5
   Deoxycytidine + H2O + H+ <=> Deoxyuridine + NH3  (cytosol)
   Genes: cmin:NCTC10288_00553 or dau:Daud_2046 or cmin:NCTC10288_02490

4. deoxyuridine:orthophosphate 2-deoxy-D-ribosyltransferase (rxn01799_c), EC 2.4.2.1, 2.4.2.23, 2.4.2.3
   Phosphate + Deoxyuridine <=> Uracil + deoxyribose-1-phosphate  (cytosol)
   Genes: cmin:NCTC10288_00555 or csp:WM42_2193

5. UMP diphosphorylase (rxn29942_c), EC 2.4.2.9
   Uracil + PRPP => PPi + H+ + UMP  (cytosol)
   Genes: car:cauri_0537 or cmin:NCTC10288_01350

6. Rxnqt-4150 (rxn31059_c), EC 3.1.3.5
   UMP + H2O => Phosphate + Uridine  (cytosol)
   Genes: cej:GC089_00705 or fpla:A4U99_16375 or vne:CFK40_00060 or cstr:CBE89_06525 or kpl:KPaMU14_01875 or bana:BARAN1_0251

7. Cytidine Deaminase (rxn33463_c), EC 3.5.4.5
   Cytidine + H2O + H+ <=> Uridine + NH3  (cytosol)
   Genes: cmin:NCTC10288_00553 or dau:Daud_2046 or cmin:NCTC10288_02490

8. ITP:uridine 5'-phosphotransferase (rxn00715_c), EC 2.7.1.48
   ITP + Uridine <=> IDP + H+ + UMP  (cytosol)
   Genes: brr:C1N80_08300

9. ITP:cytidine 5'-phosphotransferase (rxn00707_c), EC 2.7.1.48
   ITP + Cytidine <=> CMP + H+ + IDP  (cytosol)
   Genes: brr:C1N80_08300

10. Ump Kinase (rxn32095_c), EC 2.7.4.14, 2.7.4.22, 2.7.4.4
   ATP + H+ + UMP <=> ADP + UDP  (cytosol)
   Genes: csp:WM42_2394 or car:cauri_1321

11. dUTP:uridine 5'-phosphotransferase (rxn01679_c), EC 2.7.1.48
   Uridine + dUTP <=> H+ + UMP + dUDP  (cytosol)
   Genes: brr:C1N80_08300

12. dGTP:uridine 5'-phosphotransferase (rxn01370_c), EC 2.7.1.48
   dGTP + Uridine <=> H+ + UMP + dGDP  (cytosol)
   Genes: brr:C1N80_08300

13. GTP:uridine 5'-phosphotransferase (rxn38833_c), EC 2.7.1.48
   GTP + Uridine <=> GDP + H+ + UMP  (cytosol)
   Genes: brr:C1N80_08300

14. UTP:uridine 5'-phosphotransferase (rxn00712_c), EC 2.7.1.48
   UTP + Uridine <=> UDP + H+ + UMP  (cytosol)
   Genes: brr:C1N80_08300

15. dCTP:uridine 5'-phosphotransferase (rxn01674_c), EC 2.7.1.48
   Uridine + dCTP <=> H+ + UMP + dCDP  (cytosol)
   Genes: brr:C1N80_08300

16. dTTP:uridine 5'-phosphotransferase (rxn01516_c), EC 2.7.1.48
   Uridine + TTP <=> H+ + UMP + dTDP  (cytosol)
   Genes: brr:C1N80_08300

17. ATP:uridine 5'-phosphotransferase (rxn38831_c), EC 2.7.1.48
   ATP + Uridine <=> ADP + H+ + UMP  (cytosol)
   Genes: brr:C1N80_08300

18. dATP:uridine 5'-phosphotransferase (rxn01129_c), EC 2.7.1.48
   dATP + Uridine <=> H+ + UMP + dADP  (cytosol)
   Genes: brr:C1N80_08300

19. dATP:cytidine 5'-phosphotransferase (rxn01128_c), EC 2.7.1.48
   dATP + Cytidine <=> CMP + H+ + dADP  (cytosol)
   Genes: brr:C1N80_08300

20. dTTP:cytidine 5'-phosphotransferase (rxn01515_c), EC 2.7.1.48
   TTP + Cytidine <=> dTDP + CMP + H+  (cytosol)
   Genes: brr:C1N80_08300

21. Thymidylate Kinase (rxn33672_c), EC 2.7.4.12, 2.7.4.13, 2.7.4.9
   ATP + H+ + dTMP <=> ADP + dTDP  (cytosol)
   Genes: cee:CENDO_02900

22. Dtdp Phosphotransferase (rxn32898_c), EC 2.7.4.6
   ATP + dTDP <=> ADP + TTP  (cytosol)
   Genes: crd:CRES_0634

23. 2'-Deoxycytidine diphosphate:oxidized-thioredoxin 2'-oxidoreductase (rxn30430_c), EC 1.17.4.1
   CDP + trdrd <=> dCDP + H2O + trdox  (cytosol)
   Genes: cmin:NCTC10288_00456 or cpho:CPHO_06725 or ccj:UL81_09260 or jpo:G7058_09485 or pzi:CWO85_01355

24. dCTP:cytidine 5'-phosphotransferase (rxn01705_c), EC 2.7.1.48
   dCTP + Cytidine <=> CMP + H+ + dCDP  (cytosol)
   Genes: brr:C1N80_08300

25. Cytidylate Kinase (rxn28376_c), EC 2.7.4.14, 2.7.4.25
   ATP + H+ + dCMP <=> ADP + dCDP  (cytosol)
   Genes: car:cauri_1321

26. Dcdp Phosphotransferase (rxn32308_c), EC 2.7.4.6
   ATP + dCDP <=> ADP + dCTP  (cytosol)
   Genes: crd:CRES_0634

27. Dctp Deaminase (rxn32567_c), EC 3.5.4.13
   H2O + H+ + dCTP <=> NH3 + dUTP  (cytosol)
   Genes: cstr:CBE89_02260

28. Dutp Pyrophosphatase (rxn32257_c), EC 3.6.1.19, 3.6.1.23
   dUTP + H2O => PPi + 2 H+ + dUMP  (cytosol)
   Genes: camg:CAMM_06115 or cst:CLOST_0588 or cstr:CBE89_09050 or ccj:UL81_09200

29. 5'-Nucleotidase (Dump) (rxn29956_c), EC 3.1.3.5
   dUMP + H2O => Phosphate + Deoxyuridine  (cytosol)
   Genes: cej:GC089_00705 or fpla:A4U99_16375 or vne:CFK40_00060 or cstr:CBE89_06525 or kpl:KPaMU14_01875 or bana:BARAN1_0251

30. ATP:dUMP phosphotransferase (rxn30447_c), EC 2.7.4.4, 2.7.4.9
   ATP + H+ + dUMP <=> ADP + dUDP  (cytosol)
   Genes: cee:CENDO_02900

31. 2'-Deoxyuridine 5'-diphosphate:oxidized-thioredoxin (rxn30431_c), EC 1.17.4.1
   UDP + trdrd <=> dUDP + trdox + H2O  (cytosol)
   Genes: cmin:NCTC10288_00456 or cpho:CPHO_06725 or ccj:UL81_09260 or jpo:G7058_09485 or pzi:CWO85_01355

32. dUTP:cytidine 5'-phosphotransferase (rxn01706_c), EC 2.7.1.48
   dUTP + Cytidine <=> CMP + H+ + dUDP  (cytosol)
   Genes: brr:C1N80_08300

33. Dudp Phosphotransferase (rxn33340_c), EC 2.7.4.6
   ATP + dUDP <=> ADP + dUTP  (cytosol)
   Genes: crd:CRES_0634

34. Thioredoxin Reductase (Nadph) (rxn32758_c), EC 1.6.4.5, 1.8.1.9
   NADPH + H+ + trdox <=> NADP + trdrd  (cytosol)
   Genes: ffa:FFWV33_10370 or kra:Krad_0508 or ccj:UL81_11540 or tpr:Tpau_2496 or tfa:BW733_11380 or aqb:D1818_09535 or mauu:NCTC10437_03774

35. 5,10-Methylenetetrahydrofolate,Nadph:Dump C-Methyltransferase (rxn04464_c), EC 2.1.1.148
   5-10-Methylenetetrahydrofolate + dUMP + FADH2 <=> FAD + Tetrahydrofolate + dTMP  (cytosol)
   Genes: csp:WM42_2436

36. 5'-nucleotidase (dTMP) (rxn29955_c), EC 3.1.3.35, 3.1.3.5
   dTMP + H2O => Thymidine + Phosphate  (cytosol)
   Genes: cej:GC089_00705 or fpla:A4U99_16375 or vne:CFK40_00060 or cstr:CBE89_06525 or kpl:KPaMU14_01875 or bana:BARAN1_0251

37. Thymidine:Phosphate Deoxy-Alpha-D-Ribosyltransferase (rxn01146_c), EC 2.4.2.2, 2.4.2.4
   Phosphate + Thymidine <=> deoxyribose-1-phosphate + Thymine  (cytosol)
   Genes: cmin:NCTC10288_00555

38. 5-Methylcytosine aminohydrolase (rxn01025_c), EC 3.5.4.1
   5-Methylcytosine + H2O + H+ <=> Thymine + NH3  (cytosol)
   Genes: sfa:Sfla_2548 or pms:KNP414_03233

39. 5,6-Dihydrothymine:NAD+ oxidoreductase (rxn01027_c), EC 1.3.1.1
   Dihydrothymine + NAD <=> NADH + H+ + Thymine  (cytosol)
   Genes: hdh:G5B40_19400

40. 5,10-Methylenetetrahydrofolate:dUMP C-methyltransferase (rxn32556_c), EC 2.1.1.45
   5-10-Methylenetetrahydrofolate + dUMP => dTMP + Dihydrofolate  (cytosol)
   Genes: csx:CSING_04440

41. dGTP:cytidine 5'-phosphotransferase (rxn01510_c), EC 2.7.1.48
   dGTP + Cytidine <=> CMP + H+ + dGDP  (cytosol)
   Genes: brr:C1N80_08300

42. 5,6-Dihydrouracil:NAD+ oxidoreductase (rxn00719_c), EC 1.3.1.1
   Hydrouracil + NAD <=> NADH + H+ + Uracil  (cytosol)
   Genes: hdh:G5B40_19400

43. Cytidine-5'-Monophosphate Phosphohydrolase (rxn32982_c), EC 3.1.3.5, 3.1.3.91
   H2O + CMP => Phosphate + Cytidine  (cytosol)
   Genes: cej:GC089_00705 or fpla:A4U99_16375 or vne:CFK40_00060 or cstr:CBE89_06525 or kpl:KPaMU14_01875 or bana:BARAN1_0251

44. UTP:cytidine 5'-phosphotransferase (rxn00368_c), EC 2.7.1.48
   UTP + Cytidine <=> UDP + CMP + H+  (cytosol)
   Genes: brr:C1N80_08300

45. ATP:cytidine 5'-phosphotransferase (rxn00365_c), EC 2.7.1.-, 2.7.1.213, 2.7.1.48
   ATP + Cytidine <=> ADP + CMP + H+  (cytosol)
   Genes: brr:C1N80_08300

46. GTP:cytidine 5'-phosphotransferase (rxn00369_c), EC 2.7.1.-, 2.7.1.48
   GTP + Cytidine <=> GDP + CMP + H+  (cytosol)
   Genes: brr:C1N80_08300

47. CARBPSYN-RXN (rxn38060_c), EC 6.3.5.5
   H2CO3 + H2O + 2 ATP + L-Glutamine => Carbamoylphosphate + 2 ADP + Phosphate + L-Glutamate + 2 H+  (cytosol)
   Genes: cfc:CFLV_06760 or car:cauri_1179 or haxi:HAALTHF_04080n

48. ASPCARBTRANS-RXN (rxn35448_c), EC 2.1.3.2
   L-Aspartate + Carbamoylphosphate => Phosphate + H+ + N-Carbamoyl-L-aspartate  (cytosol)
   Genes: ccj:UL81_06415

49. Dihydroorotase (rxn35449_c), EC 3.5.2.3
   N-Carbamoyl-L-aspartate + H+ <=> S-Dihydroorotate + H2O  (cytosol)
   Genes: cstr:CBE89_07625

50. (S)-dihydroorotate:quinone oxidoreductase (rxn31423_c), EC 1.3.5.2
   S-Dihydroorotate + Chinone <=> Orotate + Quinol  (cytosol)
   Genes: car:cauri_1247

51. OPRT (rxn38243_c), EC 2.4.2.10
   Orotidylic acid + PPi + H+ <=> PRPP + Orotate  (cytosol)
   Genes: cee:CENDO_10280

52. 2',3'-Cyclic UMP 3'-nucleotidohydrolase (rxn19341_c), EC 3.1.4.16
   2',3'-Cyclic UMP + H2O <=> 3'-UMP + H+  (cytosol)
   Genes: vne:CFK40_00060

53. 3'-nucleotidase (3'-UMP) (rxn17767_c), EC 3.1.3.6
   H2O + 3'-UMP => Phosphate + Uridine  (cytosol)
   Genes: vne:CFK40_00060

54. 2',3'-Cyclic CMP 3'-nucleotidohydrolase (rxn19340_c), EC 3.1.4.16
   2',3'-Cyclic CMP + H2O <=> 3'-CMP + H+  (cytosol)
   Genes: vne:CFK40_00060

55. 3'-nucleotidase (3'-cMP) (rxn17766_c), EC 3.1.3.6
   H2O + 3'-CMP => Phosphate + Cytidine  (cytosol)
   Genes: vne:CFK40_00060

56. P1,P4-Bis(5'-Uridyl)-Tetraphosphate Uridylohydrolase (rxn00714_c), EC 3.6.1.17
   UppppU + H2O => UTP + H+ + UMP  (cytosol)
   Genes: ccai:NAS2_1117 or rch:RUM_04020 or tth:TT_C1859

57. ATP:UDP phosphotransferase (rxn33550_c), EC 2.7.4.6
   ATP + UDP <=> ADP + UTP  (cytosol)
   Genes: crd:CRES_0634

58. CTP aminohydrolase (rxn00407_c), EC 3.5.4.13
   H2O + CTP + H+ <=> NH3 + UTP  (cytosol)
   Genes: cstr:CBE89_02260

59. Cytidylate Kinase (rxn27766_c), EC 2.7.4.14, 2.7.4.25
   ATP + CMP + H+ <=> ADP + CDP  (cytosol)
   Genes: car:cauri_1321

60. ATP:CDP phosphotransferase (rxn32981_c), EC 2.7.4.6
   ATP + CDP <=> ADP + CTP  (cytosol)
   Genes: crd:CRES_0634

61. Beta-ureidopropionase (rxn33392_c), EC 3.5.1.6
   3-Ureidopropanoate + H2O + 2 H+ => CO2 + NH3 + beta-Alanine  (cytosol)
   Genes: cstr:CBE89_10430

62. 3-Ureidoisobutyrate amidohydrolase (rxn15490_c), EC 3.5.1.6
   3-Ureidoisobutyrate + H2O + 2 H+ => CO2 + NH3 + L-3-Amino-isobutyrate  (cytosol)
   Genes: cstr:CBE89_10430

63. Atp:2'-Deoxy-5-Hydroxymethylcytidine-5'-Diphosphate Phosphotransferase (rxn00107_c), EC 2.7.4.6
   2'-Deoxy-5-hydroxymethylcytidine-5'-diphosphate + ATP <=> 2'-Deoxy-5-hydroxymethylcytidine-5'-triphosphate + ADP  (cytosol)
   Genes: crd:CRES_0634

64. Cytidine-5'-Monophosphate Phosphoribohydrolase (rxn15049_c), EC 3.2.2.10
   H2O + CMP <=> Cytosine + alpha-D-Ribose 5-phosphate  (cytosol)
   Genes: paet:NCTC13378_01021

65. Cytosine aminohydrolase (rxn00717_c), EC 3.5.4.1
   Cytosine + H2O + H+ => NH3 + Uracil  (cytosol)
   Genes: sfa:Sfla_2548 or pms:KNP414_03233

66. ODCase (rxn38244_c), EC 4.1.1.23
   H+ + Orotidylic acid => CO2 + UMP  (cytosol)
   Genes: cmin:NCTC10288_01345

Genes: blq:L21SP5_03027, alg:AQULUS_13690, pko:PKOR_10310, cmin:NCTC10288_00553, dau:Daud_2046, cmin:NCTC10288_02490, cmin:NCTC10288_00456, cpho:CPHO_06725, ccj:UL81_09260, jpo:G7058_09485, pzi:CWO85_01355, cej:GC089_00705, fpla:A4U99_16375, vne:CFK40_00060, cstr:CBE89_06525, kpl:KPaMU14_01875, bana:BARAN1_0251, cfc:CFLV_06760, car:cauri_1179, haxi:HAALTHF_04080n, cstr:CBE89_07625, car:cauri_1247, ffa:FFWV33_10370, kra:Krad_0508, ccj:UL81_11540, tpr:Tpau_2496, tfa:BW733_11380, aqb:D1818_09535, mauu:NCTC10437_03774, ccai:NAS2_1117, rch:RUM_04020, tth:TT_C1859, csp:WM42_2394, car:cauri_1321, camg:CAMM_06115, cst:CLOST_0588, cstr:CBE89_09050, ccj:UL81_09200, cmin:NCTC10288_00555, csp:WM42_2193, brr:C1N80_08300, car:cauri_0537, cmin:NCTC10288_01350, cee:CENDO_10280, sfa:Sfla_2548, pms:KNP414_03233, cstr:CBE89_10430, cee:CENDO_02900, crd:CRES_0634, ccj:UL81_06415, csp:WM42_2436, cstr:CBE89_02260, paet:NCTC13378_01021, cmin:NCTC10288_01345, csx:CSING_04440, hdh:G5B40_19400